Path2Models BMID000000140296: Dioxin degradation
Organism: Paludibacter propionicigenes (strain DSM 17365 / JCM 13257 / WB4)
2 reactions and 1 gene.
The model assigns no subsystems; reactions are grouped by the KEGG pathway of their KEGG reaction, so a group may be only a fragment of its pathway. Arrows are two-way because the pipeline did not curate directions.

1. acetaldehyde:NAD+ oxidoreductase (CoA-acetylating), EC 1.2.1.10
   H(+) + NADH(2-) + acetyl-CoA(4-) <-> CoA + acetaldehyde + NAD(+)  (intracellular)

2. 4-hydroxy-2-oxopentanoate pyruvate-lyase (acetaldehyde-forming), EC 4.1.3.39
   pyruvate + acetaldehyde <-> 4-hydroxy-2-oxopentanoate  (intracellular)
   Genes: Palpr_1681